Cardiolipin Biosynthesis CL(i-12:0/18:2(9Z,11Z)/i-22:0/a-17:0)[rac] (SMP0353683)

Organism: Homo sapiens
Category: Metabolite Pathway / Metabolic

Reactions among these elements
1. Dihydroxyacetone phosphate + NADH => Glycerol 3-phosphate + NAD; enzyme: Glycerol-3-phosphate dehydrogenase [NAD(+)], cytoplasmic (GPD1)
2. Isododecanoyl-CoA + Glycerol 3-phosphate => Coenzyme A + LysoPA(i-12:0/0:0); enzyme: Glycerol-3-phosphate acyltransferase (GPAM)
3. LysoPA(i-12:0/0:0) + (9Z,11Z)-Octadecadienoyl-CoA => PA(i-12:0/18:2(9Z,11Z)) + Coenzyme A; enzyme: 1-Acyl-sn-glycerol-3-phosphate acyltransferase epsilon (AGPAT5)
4. Cytidine triphosphate + PA(i-12:0/18:2(9Z,11Z)) => Pyrophosphate + CDP-DG(i-12:0/18:2(9Z,11Z)); enzyme: Phosphatidate cytidylyltransferase 2 (CDS2)
5. CDP-DG(i-12:0/18:2(9Z,11Z)) + Glycerol 3-phosphate => PGP(i-12:0/18:2(9Z,11Z)) + Cytidine monophosphate; enzyme: CDP-diacylglycerol--glycerol-3-phosphate 3-phosphatidyltransferase, mitochondrial (PGS1)

Proteins
Glycerol-3-phosphate dehydrogenase [NAD(+)], cytoplasmic (GPD1, P21695); 1-Acyl-sn-glycerol-3-phosphate acyltransferase epsilon (AGPAT5, Q9NUQ2); Phosphatidate cytidylyltransferase 2 (CDS2, O95674); CDP-diacylglycerol--glycerol-3-phosphate 3-phosphatidyltransferase, mitochondrial (PGS1, Q32NB8); Phosphatidylglycerophosphatase and protein-tyrosine phosphatase 1 (PTPMT1, Q8WUK0); Cardiolipin synthase (CRLS1, Q9UJA2); Glycerol-3-phosphate acyltransferase

Genes in the diagram
GPAM

Metabolites
(9Z,11Z)-Octadecadienoyl-CoA; CDP-DG(i-12:0/18:2(9Z,11Z)); CDP-DG(i-22:0/a-17:0); Coenzyme A; Cytidine monophosphate; Cytidine triphosphate; Dihydroxyacetone phosphate; Glycerol 3-phosphate; Hydrogen Ion; Isododecanoyl-CoA; LysoPA(i-12:0/0:0); NAD; NADH; PA(i-12:0/18:2(9Z,11Z)); PG(16:0/16:0); PGP(i-12:0/18:2(9Z,11Z)); Phosphate; Pyrophosphate; Water

Description
Cardiolipin (CL) is an important component of the inner mitochondrial membrane where it constitutes about 20% of the total lipid composition. It is essential for the optimal function of numerous enzymes that are involved in mitochondrial energy metabolism (Wikipedia). Cardiolipin biosynthesis occurs mainly in the mitochondria, but there also exists an alternative synthesis route for CDP-diacylglycerol that takes place in the endoplasmic reticulum. This second route may supplement this pathway. All membrane-localized enzymes are coloured dark green in the image. First, dihydroxyacetone phosphate (or glycerone phosphate) from glycolysis is used by the cytosolic enzyme glycerol-3-phosphate dehydrogenase [NAD(+)] to synthesize sn-glycerol 3-phosphate. Second, the mitochondrial outer membrane enzyme glycerol-3-phosphate acyltransferase esterifies an acyl-group to the sn-1 position of sn-glycerol 3-phosphate to form 1-acyl-sn-glycerol 3-phosphate (lysophosphatidic acid or LPA). Third, the enzyme 1-acyl-sn-glycerol-3-phosphate acyltransferase converts LPA into phosphatidic acid (PA or 1,2-diacyl-sn-glycerol 3-phosphate) by esterifying an acyl-group to the sn-2 position of the glycerol backbone. PA is then transferred to the inner mitochondrial membrane to continue cardiolipin synthesis. Fourth, magnesium-dependent phosphatidate cytidylyltransferase catalyzes the conversion of PA into CDP-diacylglycerol. Fifth, CDP-diacylglycerol--glycerol-3-phosphate 3-phosphatidyltransferase synthesizes phosphatidylglycerophosphate (PGP). Sixth, phosphatidylglycerophosphatase and protein-tyrosine phosphatase dephosphorylates PGP to form phosphatidylglycerol (PG). Last, cardiolipin synthase catalyzes the synthesis of cardiolipin by transferring a phosphatidyl group from a second CDP-diacylglycerol to PG. It requires a divalent metal cation cofactor.

References
PMID 16678169, PMID 21173190, PMID 22409430, PMID 16460752, PMID 24549054, PMID 7772607, PMID 14702039, PMID 17974005